One subsystem of SRR22360816_bin.25 (ParkinsonLab/Chicken_microbiome), a genome-scale metabolic model of an organism or community that the file does not name: 33 reactions.

1. Butanoate:CoA ligase (AMP-forming), EC 6.2.1.3
   ATP + CoA + Butyrate → PPi + H+ + AMP + Butyryl-CoA  (cytosol)

2. Palmitate:CoA ligase (AMP-forming), EC 6.2.1.3
   ATP + CoA + Palmitate → PPi + H+ + AMP + Palmitoyl-CoA  (cytosol)

3. FACOAL140(ISO), EC 6.2.1.3
   ATP + CoA + fa1 → PPi + AMP + fa1coa  (cytosol)

4. FACOAL150(anteiso), EC 6.2.1.3
   ATP + CoA + fa4 → PPi + AMP + fa4coa  (cytosol)

5. FACOAL150(ISO), EC 6.2.1.3
   ATP + CoA + fa3 → PPi + AMP + fa3coa  (cytosol)

6. FACOAL160(ISO), EC 6.2.1.3
   ATP + CoA + fa6 → PPi + AMP + fa6coa  (cytosol)

7. FACOAL170(anteiso), EC 6.2.1.3
   ATP + CoA + fa12 → PPi + AMP + fa12coa  (cytosol)

8. FACOAL170(ISO), EC 6.2.1.3
   ATP + CoA + fa11 → PPi + AMP + fa11coa  (cytosol)

9. acyl-coenzyme A ligase, EC 6.2.1.3
   ATP + CoA + Myristic acid → PPi + H+ + AMP + Myristoyl-CoA  (cytosol)

10. fatty-acid-CoA ligase (decanoate transport via vectoral Co-A coupling), EC 6.2.1.3
   ATP [cytosol] + CoA [cytosol] + H+ [extracellular space] + Decanoate [extracellular space] → PPi [cytosol] + 2 H+ [cytosol] + AMP [cytosol] + Decanoyl-CoA [cytosol]

11. fatty-acid-CoA ligase (dodecanoate transport via vectoral Co-A coupling), EC 6.2.1.3
   ATP [cytosol] + CoA [cytosol] + H+ [extracellular space] + ddca [extracellular space] → PPi [cytosol] + 2 H+ [cytosol] + AMP [cytosol] + Lauroyl-CoA [cytosol]

12. fatty-acid-CoA ligase (tetradecanoate transport via vectoral Co-A coupling), EC 6.2.1.3
   ATP [cytosol] + CoA [cytosol] + H+ [extracellular space] + Myristic acid [extracellular space] → PPi [cytosol] + 2 H+ [cytosol] + AMP [cytosol] + Myristoyl-CoA [cytosol]

13. fatty-acid-CoA ligase (tetradecenoate transport via vectoral Co-A coupling), EC 6.2.1.3
   ATP [cytosol] + CoA [cytosol] + H+ [extracellular space] + tetradecenoate [extracellular space] → PPi [cytosol] + H+ [cytosol] + AMP [cytosol] + Tetradecenoyl-CoA [cytosol]

14. fatty-acid-CoA ligase (hexadecanoate transport via vectoral Co-A coupling), EC 6.2.1.3
   ATP [cytosol] + CoA [cytosol] + H+ [extracellular space] + Palmitate [extracellular space] → PPi [cytosol] + 2 H+ [cytosol] + AMP [cytosol] + Palmitoyl-CoA [cytosol]

15. fatty-acid-CoA ligase (hexadecenoate transport via vectoral Co-A coupling), EC 6.2.1.3
   ATP [cytosol] + CoA [cytosol] + H+ [extracellular space] + hexadecenoate [extracellular space] → PPi [cytosol] + H+ [cytosol] + AMP [cytosol] + Hexadecenoyl-CoA [cytosol]

16. fatty-acid-CoA ligase (octadecanoate transport via vectoral Co-A coupling), EC 6.2.1.3
   ATP [cytosol] + CoA [cytosol] + H+ [extracellular space] + ocdca [extracellular space] → PPi [cytosol] + 2 H+ [cytosol] + AMP [cytosol] + strcoa [cytosol]

17. fatty-acid-CoA ligase (octadecenoate transport via vectoral Co-A coupling), EC 6.2.1.3
   ATP [cytosol] + CoA [cytosol] + H+ [extracellular space] + octadecenoate [extracellular space] → PPi [cytosol] + H+ [cytosol] + AMP [cytosol] + Octadecenoyl-CoA [cytosol]

18. fatty-acid-CoA ligase (hexanoate transport via vectoral Co-A coupling), EC 6.2.1.3
   ATP [cytosol] + CoA [cytosol] + H+ [extracellular space] + Hexanoate [extracellular space] → PPi [cytosol] + 2 H+ [cytosol] + AMP [cytosol] + Hexanoyl-CoA [cytosol]

19. fatty-acid-CoA ligase (octanoate transport via vectoral Co-A coupling), EC 6.2.1.3
   ATP [cytosol] + CoA [cytosol] + H+ [extracellular space] + octanoate [extracellular space] → PPi [cytosol] + 2 H+ [cytosol] + AMP [cytosol] + Octanoyl-CoA [cytosol]

20. octanoyl-CoA ligase, EC 6.2.1.3
   ATP + CoA + octanoate → PPi + H+ + AMP + Octanoyl-CoA  (cytosol)

21. fatty-acid--CoA ligase (octadecynoate), EC 6.2.1.3
   ATP + CoA + octadecynoate → PPi + AMP + Octadecynoyl-CoA  (cytosol)

22. acyl-coenzyme A ligase, EC 6.2.1.3
   ATP + CoA + ocdca → PPi + H+ + AMP + strcoa  (cytosol)

23. acyl-coenzyme A ligase, EC 6.2.1.3
   ATP + CoA + ddca → PPi + H+ + AMP + Lauroyl-CoA  (cytosol)

24. fatty-acid--CoA ligase (decanoate), peroxisomal, EC 6.2.1.3
   ATP + CoA + Decanoate → PPi + H+ + AMP + Decanoyl-CoA  (cytosol)

25. fatty-acid--CoA ligase (Iso-C16:1), EC 6.2.1.3
   ATP + CoA + Fatty acid (Iso-C16:1) ⇌ PPi + H+ + AMP + Iso-C16:1 CoA  (cytosol)

26. fatty-acid--CoA ligase (anteiso-C17:1), EC 6.2.1.3
   ATP + CoA + Fatty acid (Anteiso-C17:1) ⇌ PPi + H+ + AMP + Anteiso-C17:1 CoA  (cytosol)

27. fatty-acid--CoA ligase (Iso-C17:1), EC 6.2.1.3
   ATP + CoA + Fatty acid (Iso-C17:1) ⇌ PPi + H+ + AMP + Iso-C17:1 CoA  (cytosol)

28. fatty-acid--CoA ligase (Iso-C14:0), EC 6.2.1.3
   ATP + CoA + fa1 → PPi + AMP + Iso-C14:0 CoA  (cytosol)

29. fatty-acid--CoA ligase (anteiso-C15:0), EC 6.2.1.3
   ATP + CoA + fa4 → PPi + AMP + Anteiso-C15:0 CoA  (cytosol)

30. fatty-acid--CoA ligase (Iso-C15:0), EC 6.2.1.3
   ATP + CoA + fa3 → PPi + AMP + Iso-C15:0 CoA  (cytosol)

31. fatty-acid--CoA ligase (Iso-C16:0), EC 6.2.1.3
   ATP + CoA + fa6 → PPi + AMP + Iso-C16:0 CoA  (cytosol)

32. fatty-acid--CoA ligase (Iso-C17:0), EC 6.2.1.3
   ATP + CoA + fa11 → PPi + AMP + Iso-C17:0 CoA  (cytosol)

33. acyl coa transferase (c18:1(c9)), EC 6.2.1.3
   ATP + CoA + Oleate → PPi + H+ + AMP + cis-octadec-9-enoyl-coa  (cytosol)

Subsystem: long-chain fatty acid activation